One subsystem of GCA_000742135.1 (dienerlab/2026_strain_course), a genome-scale metabolic model of an organism or community that the file does not name: 3 reactions and 14 genes.

1. 2-Methyl-3-oxopropanoate:NAD+ oxidoreductase (CoA-propanoylating), EC 1.2.1.27
   NAD + CoA + 3-Oxo-2-methylpropanoate → CO2 + NADH + Propionyl-CoA  (cytosol)
   Genes: KN046818_1_1027 or KN046818_1_1071 or KN046818_1_1491 or KN046818_1_1497 or KN046818_1_1904 or KN046818_1_1952 or KN046818_1_2089 or KN046818_1_2340 or KN046818_1_2345 or KN046818_1_3190 or KN046818_1_3591 or KN046818_1_389 or KN046818_1_706 or KN046818_1_84

2. 3-Oxopropanoate:NAD+ oxidoreductase (decarboxylating, CoA-acetylating), EC 1.2.1.27
   H2O + NAD + CoA + 3-Oxo-2-methylpropanoate → H+ + NADH + H2CO3 + Propionyl-CoA  (cytosol)
   Genes: KN046818_1_1027 or KN046818_1_1071 or KN046818_1_1491 or KN046818_1_1497 or KN046818_1_1904 or KN046818_1_1952 or KN046818_1_2089 or KN046818_1_2340 or KN046818_1_2345 or KN046818_1_3190 or KN046818_1_3591 or KN046818_1_389 or KN046818_1_706 or KN046818_1_84

3. (S)-Methylmalonate semialdehyde:NAD+ oxidoreductase (CoA-propanoylating), EC 1.2.1.27
   NAD + CoA + (2S)-2-methyl-3-oxopropanoate → CO2 + NADH + Propionyl-CoA  (cytosol)
   Genes: KN046818_1_1027 or KN046818_1_1071 or KN046818_1_1491 or KN046818_1_1497 or KN046818_1_1904 or KN046818_1_1952 or KN046818_1_2089 or KN046818_1_2340 or KN046818_1_2345 or KN046818_1_3190 or KN046818_1_3591 or KN046818_1_389 or KN046818_1_706 or KN046818_1_84

Subsystem: 2,4-dinitrotoluene degradation